One subsystem of AGORA2 Aeromonas caviae Ae398, a genome-scale metabolic model of Aeromonas caviae Ae398, version 2.01: 3 reactions and 5 genes.

1. 1,2-dihydrodihydroxybenzoate dehydrogenase, EC 1.3.1.25
   cis-1,2-dihydroxycyclohexa-3,5-diene-1-carboxylate + NAD+ → Catechol + CO2 + H+ + NADH  (cytosol)
   Genes: g.3542.peg.1439
   MetaNetX MNXR989

2. 4-carboxymuconolactone decarboxylase, EC 4.1.1.44
   2-Carboxy-2,5-dihydro-5-oxofuran-2-acetate + H+ → 5-Oxo-4,5-dihydrofuran-2-acetate + CO2  (cytosol)
   Genes: g.3542.peg.2190 or g.3542.peg.765
   MetaNetX MNXR228

3. 3-oxoadipate enol-lactone hydrolase, EC 3.1.1.24
   5-Oxo-4,5-dihydrofuran-2-acetate + H2O → 3-Oxoadipate + H+  (cytosol)
   Genes: g.3542.peg.1202 or g.3542.peg.1054
   MetaNetX MNXR4008

Subsystem: Benzoate degradation